EMBL GEMs Helicobacter apodemus MIT 03 7007: Folate Metabolism
Organism: Helicobacter apodemus MIT 03 7007
8 reactions and 5 genes.
The model file names no subsystems; reactions are grouped by the subsystem or pathway that their identifiers have in BiGG, VMH, KEGG or MetaCyc, so a group may be only a fragment of its pathway.

reaction | equation | compartment | EC | gene rule | PMID
FTHFLi: Formate-tetrahydrofolate ligase | ATP + Formate + 5,6,7,8-Tetrahydrofolate -> 10-Formyltetrahydrofolate + ADP + Phosphate | cytosol | 6.3.4.3 | WP_034554197.1 | -
MTHFC: Methenyltetrahydrofolate cyclohydrolase | H2O + 5,10-Methenyltetrahydrofolate <-> 10-Formyltetrahydrofolate + H+ | cytosol | 3.5.4.9 | WP_034554197.1 | -
GCALDD: Glycolaldehyde dehydrogenase | Glycolaldehyde + H2O + Nicotinamide adenine dinucleotide -> Glycolate + 2 H+ + Nicotinamide adenine dinucleotide - reduced | cytosol | 1.2.1.21 | WP_034554079.1 | -
HPPK: 2-amino-4-hydroxy-6-hydroxymethyldihydropteridine diphosphokinase | ATP + 2 Amino 4 hydroxy 6 hydroxymethyl 7 8 dihydropteridine -> AMP + H+ + 2 Amino 4 hydroxy 6 hydroxymethyl 7 8 dihydropteridine diphosphate | cytosol | - | WP_034554603.1 | -
FOLD3: Dihydropteroate synthase | 4-Aminobenzoate + 2 Amino 4 hydroxy 6 hydroxymethyl 7 8 dihydropteridine diphosphate -> Dihydropteroate + Diphosphate | cytosol | 2.5.1.15 | WP_034554523.1 | -
MTHFD: Methylenetetrahydrofolate dehydrogenase (NADP) | 5,10-Methylenetetrahydrofolate + Nicotinamide adenine dinucleotide phosphate <-> 5,10-Methenyltetrahydrofolate + Nicotinamide adenine dinucleotide phosphate - reduced | cytosol | 1.5.1.5 | WP_034554197.1 | -
MTHFD2i: Methylenetetrahydrofolate dehydrogenase  NAD | 5,10-Methylenetetrahydrofolate + Nicotinamide adenine dinucleotide -> 5,10-Methenyltetrahydrofolate + Nicotinamide adenine dinucleotide - reduced | cytosol | 1.5.1.15 | WP_034554197.1 | -
MTHFR3: 5 10 methylenetetrahydrofolatereductase  NADPH | 2 H+ + 5,10-Methylenetetrahydrofolate + Nicotinamide adenine dinucleotide phosphate - reduced -> 5-Methyltetrahydrofolate + Nicotinamide adenine dinucleotide phosphate | cytosol | 1.5.1.20 | WP_052087350.1 | -